One subsystem of KBase model GCF_001484605.1, a genome-scale metabolic model of Pseudarthrobacter sulfonivorans: 39 reactions and 73 genes.
The model file names no subsystems; reactions are grouped by the subsystem or pathway that their identifiers have in BiGG, VMH, KEGG or MetaCyc, so a group may be only a fragment of its pathway.

1. D-glucosamine transport via PEP:Pyr PTS
   Phosphoenolpyruvate [cytosol] + GLUM [extracellular space] <=> Pyruvate [cytosol] + D-Glucosamine phosphate [cytosol]
   Genes: AU252_RS10990

2. D-fructose transport via PEP:Pyr PTS
   Phosphoenolpyruvate [cytosol] + D-Fructose [extracellular space] <=> Pyruvate [cytosol] + D-fructose-1-phosphate [cytosol]
   Genes: AU252_RS10990 and AU252_RS08305

3. mannitol transport via PEP:Pyr PTS
   Phosphoenolpyruvate [cytosol] + D-Mannitol [extracellular space] <=> Pyruvate [cytosol] + D-mannitol-1-phosphate [cytosol]
   Genes: AU252_RS10990 and AU252_RS11000

4. maltose transport via PEP:Pyr PTS
   Phosphoenolpyruvate [cytosol] + Maltose [extracellular space] <=> Pyruvate [cytosol] + maltose-6-phosphate [cytosol]
   Genes: AU252_RS10990

5. sucrose transport via PEP:Pyr PTS
   Phosphoenolpyruvate [cytosol] + Sucrose [extracellular space] <=> Pyruvate [cytosol] + 6-Phosphosucrose [cytosol]
   Genes: AU252_RS10990

6. Galactitol transport via PEP:Pyr PTS
   Phosphoenolpyruvate [cytosol] + Dulcose [extracellular space] <=> Pyruvate [cytosol] + Galactitol 1-phosphate [cytosol]
   Genes: AU252_RS10990

7. N-Acetyl-D-glucosamine transport via PEP:Pyr PTS
   Phosphoenolpyruvate [cytosol] + N-Acetyl-D-glucosamine [extracellular space] <=> Pyruvate [cytosol] + N-Acetyl-D-glucosamine 6-phosphate [cytosol]
   Genes: AU252_RS10990 and AU252_RS11925

8. arbutin transport via PEP:Pyr PTS
   Phosphoenolpyruvate [cytosol] + Ursin [extracellular space] <=> Pyruvate [cytosol] + Arbutin-6P [cytosol]
   Genes: AU252_RS10990

9. D-sorbitol transport via PEP:Pyr PTS
   Phosphoenolpyruvate [cytosol] + Sorbitol [extracellular space] <=> Pyruvate [cytosol] + Sorbitol 6-phosphate [cytosol]
   Genes: AU252_RS10990

10. D-mannose transport via PEP:Pyr PTS
   Phosphoenolpyruvate [cytosol] + D-Mannose [extracellular space] <=> Pyruvate [cytosol] + D-mannose-6-phosphate [cytosol]
   Genes: AU252_RS10990

11. D-glucose transport via PEP:Pyr PTS
   D-Glucose [extracellular space] + Phosphoenolpyruvate [cytosol] <=> Pyruvate [cytosol] + D-glucose-6-phosphate [cytosol]
   Genes: AU252_RS10990

12. trehalose transport via PEP:Pyr PTS
   Phosphoenolpyruvate [cytosol] + TRHL [extracellular space] <=> Pyruvate [cytosol] + Trehalose 6-phosphate [cytosol]
   Genes: AU252_RS10990

13. ATP phosphohydrolase (glycerol-3-phosphate-importing), EC 3.6.3.20, 7.6.2.j
   H2O [cytosol] + ATP [cytosol] + Glycerol-3-phosphate [extracellular space] => ADP [cytosol] + Phosphate [cytosol] + H+ [cytosol] + Glycerol-3-phosphate [cytosol]
   Genes: AU252_RS06475 or AU252_RS16965 or AU252_RS16975

14. Na+/glutamate symport
   L-Glutamate [extracellular space] + Na+ [extracellular space] <=> L-Glutamate [cytosol] + Na+ [cytosol]
   Genes: AU252_RS03850

15. nonpolar-amino-acid-transporting ATPase, EC 3.6.3.22
   H2O [cytosol] + ATP [cytosol] + L-Leucine [extracellular space] => ADP [cytosol] + Phosphate [cytosol] + H+ [cytosol] + L-Leucine [cytosol]
   Genes: (AU252_RS01290 and AU252_RS00665 and AU252_RS00890 and AU252_RS04340) or (AU252_RS00655 and AU252_RS06265 and AU252_RS04345) or (AU252_RS00675 and AU252_RS04330) or (AU252_RS01295 and AU252_RS04335 and AU252_RS00660 and AU252_RS00895) or (AU252_RS00670 and AU252_RS01305 and AU252_RS04325)

16. nonpolar-amino-acid-transporting ATPase, EC 3.6.3.22
   H2O [cytosol] + ATP [cytosol] + L-Methionine [extracellular space] => ADP [cytosol] + Phosphate [cytosol] + L-Methionine [cytosol] + H+ [cytosol]
   Genes: AU252_RS02965 and AU252_RS02960

17. ethanesulfonate transport via ABC system
   H2O [cytosol] + ATP [cytosol] + ethanesulfonate [extracellular space] => ADP [cytosol] + Phosphate [cytosol] + H+ [cytosol] + ethanesulfonate [cytosol]
   Genes: AU252_RS06730

18. ATP phosphohydrolase (taurine-importing), EC 3.6.3.36, 3.A.1.17.-
   H2O [cytosol] + ATP [cytosol] + Taurine [extracellular space] => ADP [cytosol] + Phosphate [cytosol] + H+ [cytosol] + Taurine [cytosol]
   Genes: AU252_RS06730

19. spermidine transport via ABC system, EC 3.6.3.31
   H2O [cytosol] + ATP [cytosol] + Spermidine [extracellular space] => ADP [cytosol] + Phosphate [cytosol] + H+ [cytosol] + Spermidine [cytosol]
   Genes: AU252_RS10825 and AU252_RS11295 and AU252_RS13340 and AU252_RS11300 and AU252_RS11290

20. D-methionine transport via ABC system, EC 7.4.2.j
   H2O [cytosol] + ATP [cytosol] + D-Methionine [extracellular space] => ADP [cytosol] + Phosphate [cytosol] + H+ [cytosol] + D-Methionine [cytosol]
   Genes: AU252_RS02965 and AU252_RS02960

21. putrescine transport via ABC system, EC 3.6.3.31
   H2O [cytosol] + ATP [cytosol] + Putrescine [extracellular space] => ADP [cytosol] + Phosphate [cytosol] + H+ [cytosol] + Putrescine [cytosol]
   Genes: AU252_RS10825 and AU252_RS11295 and AU252_RS13340 and AU252_RS11300 and AU252_RS11290

22. L-arabinose transport via ABC system
   H2O [cytosol] + ATP [cytosol] + L-Arabinose [extracellular space] => ADP [cytosol] + Phosphate [cytosol] + H+ [cytosol] + L-Arabinose [cytosol]
   Genes: (AU252_RS16490 and AU252_RS12675 and AU252_RS16495 and AU252_RS16500) or AU252_RS09315 or (AU252_RS09320 and AU252_RS04575) or (AU252_RS09325 and AU252_RS04580)

23. ATP phosphohydrolase (disaccharide-importing), EC 3.6.3.18
   H2O [cytosol] + ATP [cytosol] + Amylotriose [extracellular space] => ADP [cytosol] + Phosphate [cytosol] + H+ [cytosol] + Amylotriose [cytosol]
   Genes: AU252_RS05300 and AU252_RS05305 and AU252_RS08940 and AU252_RS08930 and AU252_RS14170 and AU252_RS09965 and AU252_RS17820 and AU252_RS05310

24. Maltose-ABC transport, EC 3.6.3.18, 3.6.3.19, 3.A.1.1.-
   H2O [cytosol] + ATP [cytosol] + Maltose [extracellular space] => ADP [cytosol] + Phosphate [cytosol] + H+ [cytosol] + Maltose [cytosol]
   Genes: (AU252_RS16490 and AU252_RS12675 and AU252_RS16495 and AU252_RS16500) or (AU252_RS14725 and AU252_RS14730 and AU252_RS14690 and AU252_RS14695 and AU252_RS06255) or (AU252_RS05300 and AU252_RS05305 and AU252_RS08940 and AU252_RS08930 and AU252_RS14170 and AU252_RS09965 and AU252_RS17820 and AU252_RS05310)

25. acetoacetate transport via proton symport
   H+ [extracellular space] + Acetoacetate [extracellular space] <=> H+ [cytosol] + Acetoacetate [cytosol]
   Genes: AU252_RS12260 and AU252_RS22285

26. Butyrate transport via proton symport, reversible
   H+ [extracellular space] + Butyrate [extracellular space] <=> H+ [cytosol] + Butyrate [cytosol]
   Genes: AU252_RS12260 and AU252_RS22285

27. Isethionate transport via ABC system
   H2O [cytosol] + ATP [cytosol] + Isethionate [extracellular space] => ADP [cytosol] + Phosphate [cytosol] + H+ [cytosol] + Isethionate [cytosol]
   Genes: AU252_RS06730

28. butanesulfonate transport via ABC system
   H2O [cytosol] + ATP [cytosol] + butanesulfonate [extracellular space] => ADP [cytosol] + Phosphate [cytosol] + H+ [cytosol] + butanesulfonate [cytosol]
   Genes: AU252_RS06730

29. Glycine betaine transport via ABC system, EC 3.A.1.12.-
   H2O [cytosol] + ATP [cytosol] + BET [extracellular space] => ADP [cytosol] + Phosphate [cytosol] + H+ [cytosol] + BET [cytosol]
   Genes: (AU252_RS17560 and AU252_RS00560 and AU252_RS12400) or (AU252_RS00545 and AU252_RS12385 and AU252_RS17575) or (AU252_RS17570 and AU252_RS12390 and AU252_RS00550)

30. formate transport in via proton symport
   Formate [extracellular space] + H+ [extracellular space] <=> Formate [cytosol] + H+ [cytosol]
   Genes: AU252_RS14270

31. nonpolar-amino-acid-transporting ATPase, EC 3.6.3.22
   H2O [cytosol] + ATP [cytosol] + L-Proline [extracellular space] => ADP [cytosol] + Phosphate [cytosol] + H+ [cytosol] + L-Proline [cytosol]
   Genes: (AU252_RS00560 and AU252_RS17560 and AU252_RS12400) or (AU252_RS00545 and AU252_RS12385 and AU252_RS17575)

32. monosaccharide-transporting ATPase, EC 3.6.3.17
   H2O [cytosol] + ATP [cytosol] + D-Ribose [extracellular space] => ADP [cytosol] + Phosphate [cytosol] + H+ [cytosol] + D-Ribose [cytosol]
   Genes: AU252_RS09635 and AU252_RS00260 and AU252_RS07280 and AU252_RS04425 and AU252_RS07275

33. sulfoacetate transport via ABC system
   H2O [cytosol] + ATP [cytosol] + Sulfoacetate [extracellular space] => ADP [cytosol] + Phosphate [cytosol] + H+ [cytosol] + Sulfoacetate [cytosol]
   Genes: AU252_RS06730

34. maltohexaose transport via ABC system
   H2O [cytosol] + ATP [cytosol] + Maltohexaose [extracellular space] => ADP [cytosol] + Phosphate [cytosol] + H+ [cytosol] + Maltohexaose [cytosol]
   Genes: AU252_RS05305 or (AU252_RS14170 and AU252_RS08930 and AU252_RS09965 and AU252_RS17820 and AU252_RS05310) or (AU252_RS05300 and AU252_RS08940)

35. nonpolar-amino-acid-transporting ATPase, EC 3.6.3.22
   H2O [cytosol] + ATP [cytosol] + L-Isoleucine [extracellular space] => ADP [cytosol] + Phosphate [cytosol] + H+ [cytosol] + L-Isoleucine [cytosol]
   Genes: (AU252_RS00665 and AU252_RS00890 and AU252_RS01290 and AU252_RS04340) or (AU252_RS00655 and AU252_RS06265 and AU252_RS04345) or (AU252_RS00675 and AU252_RS04330) or (AU252_RS00660 and AU252_RS01295 and AU252_RS04335 and AU252_RS00895) or (AU252_RS00670 and AU252_RS01305 and AU252_RS04325)

36. methanesulfonate transport via ABC system
   H2O [cytosol] + ATP [cytosol] + methanesulfonate [extracellular space] => ADP [cytosol] + Phosphate [cytosol] + H+ [cytosol] + methanesulfonate [cytosol]
   Genes: AU252_RS06730

37. nonpolar-amino-acid-transporting ATPase, EC 3.6.3.22
   H2O [cytosol] + ATP [cytosol] + L-Valine [extracellular space] => ADP [cytosol] + Phosphate [cytosol] + H+ [cytosol] + L-Valine [cytosol]
   Genes: (AU252_RS01290 and AU252_RS00665 and AU252_RS00890 and AU252_RS04340) or (AU252_RS00655 and AU252_RS06265 and AU252_RS04345) or (AU252_RS00675 and AU252_RS04330) or (AU252_RS01295 and AU252_RS04335 and AU252_RS00660 and AU252_RS00895) or (AU252_RS00670 and AU252_RS01305 and AU252_RS04325)

38. thiamine transport via ABC system, EC 7.6.2.p
   H2O [cytosol] + ATP [cytosol] + Thiamin [extracellular space] => ADP [cytosol] + Phosphate [cytosol] + H+ [cytosol] + Thiamin [cytosol]
   Genes: AU252_RS11720 and AU252_RS11715

39. D-Glucose-ABC transport, EC 7.5.2.-
   H2O [cytosol] + ATP [cytosol] + D-Glucose [extracellular space] => ADP [cytosol] + Phosphate [cytosol] + D-Glucose [cytosol] + H+ [cytosol]
   Genes: AU252_RS16490 and AU252_RS12675 and AU252_RS16495 and AU252_RS16500

Subsystem: Transport, Inner Membrane